Histidine metabolism in Shigella boydii
Subsystem of Shigella boydii CDC 3083-94_GCF_000020185.1.seed (wupeng1998/PEAR), a genome-scale metabolic model of Shigella boydii. It holds 10 reactions and 8 genes.
The model file names no subsystems; reactions are grouped by the subsystem or pathway that their identifiers have in BiGG, VMH, KEGG or MetaCyc, so a group may be only a fragment of its pathway.

1. 5-Amino-2-oxopentanoate:2-oxoglutarate aminotransferase (rxn02320_c0), EC 2.6.1.9
   2-Oxoglutarate + L-histidinol-phosphate <=> L-Glutamate + imidazole acetol-phosphate  (cytosol)
   Genes: WP_000108981.1

2. 1-(5-phospho-D-ribosyl)-ATP:diphosphate phospho-alpha-D-ribosyl-transferase (rxn00789_c0), EC 2.4.2.17
   ATP + PRPP => PPi + H+ + Phosphoribosyl-ATP  (cytosol)
   Genes: WP_000131782.1

3. Phosphoribosyl-ATP pyrophosphohydrolase (rxn02834_c0), EC 3.6.1.31
   H2O + Phosphoribosyl-ATP => PPi + 2 H+ + Phosphoribosyl-AMP  (cytosol)
   Genes: WP_000954919.1

4. 1-(5-phospho-D-ribosyl)-AMP 1,6-hydrolase (rxn02835_c0), EC 3.5.4.19
   H2O + Phosphoribosyl-AMP <=> phosphoribosylformiminoaicar-phosphate  (cytosol)
   Genes: WP_000954919.1

5. N-(5'-Phospho-D-ribosylformimino)-5-amino-1- (5''-phospho-D-ribosyl)-4-imidazolecarboxamide ketol-isomerase (rxn03175_c0), EC 5.3.1.16
   H+ + phosphoribosylformiminoaicar-phosphate <=> phosphoribulosylformimino-AICAR-phosphate  (cytosol)
   Genes: WP_000586461.1

6. Imidazole-glycerol-3-phosphate synthase (rxn03135_c0), EC 2.4.2.-, 4.1.3.-, 4.3.2.10
   L-Glutamine + phosphoribulosylformimino-AICAR-phosphate => L-Glutamate + 2 H+ + D-erythro-imidazol-glycerol-phosphate + AICAR  (cytosol)
   Genes: WP_001103560.1 or WP_000880161.1

7. D-erythro-1-(Imidazol-4-yl)glycerol 3-phosphate hydro-lyase (rxn02473_c0), EC 4.2.1.19
   D-erythro-imidazol-glycerol-phosphate => H2O + imidazole acetol-phosphate  (cytosol)
   Genes: WP_000080119.1

8. L-Histidinol-phosphate phosphohydrolase (rxn02160_c0), EC 3.1.3.15
   H2O + L-histidinol-phosphate => Phosphate + L-Histidinol  (cytosol)
   Genes: WP_000080119.1

9. L-Histidinol:NAD+ oxidoreductase (rxn02159_c0), EC 1.1.1.23
   NAD + L-Histidinol <=> NADH + H+ + L-Histidinal  (cytosol)
   Genes: WP_012421305.1

10. L-Histidinal:NAD+ oxidoreductase (rxn00863_c0), EC 1.1.1.23
   H2O + NAD + L-Histidinal => NADH + 2 H+ + L-Histidine  (cytosol)
   Genes: WP_012421305.1

Genes: WP_000108981.1, WP_000131782.1, WP_000080119.1, WP_012421305.1, WP_000954919.1, WP_000586461.1, WP_001103560.1, WP_000880161.1